KBase model GCF_000018405.1: Oxidative Phosphorylation
Organism: Desulfosudis oleivorans Hxd3
11 reactions and 15 genes.
The model file names no subsystems; reactions are grouped by the subsystem or pathway that their identifiers have in BiGG, VMH, KEGG or MetaCyc, so a group may be only a fragment of its pathway.

reaction | equation | compartment | EC | gene rule | PMID
rxn10118_c0: hydrogenase (ubiquinone-8: 2 protons) | 2 H+ [cytosol] + H2 [cytosol] + Ubiquinone-8 [cytosol] => 2 H+ [extracellular space] + Ubiquinol-8 [cytosol] | several | 1.18.99.1 | DOLE_RS15925 and DOLE_RS13600 | -
rxn10126_c0: succinate dehyrdogenase | FADH2 + Ubiquinone-8 => FAD + H+ + Ubiquinol-8 | cytosol | - | DOLE_RS08000 and DOLE_RS08005 | -
rxn08976_c0: quinone reductase | NADH + H+ + 2-Demethylmenaquinone 8 => NAD + 2-Demethylmenaquinol 8 | cytosol | 1.6.5.2, 1.6.5.3 | DOLE_RS00200 and DOLE_RS00575 | -
rxn10114_c0: formate dehydrogenase (quinone-8: 2 protons) | Formate [cytosol] + 3 H+ [cytosol] + Ubiquinone-8 [cytosol] => CO2 [cytosol] + 2 H+ [extracellular space] + Ubiquinol-8 [cytosol] | several | 1.2.2.1 | DOLE_RS06850 and DOLE_RS06845 | -
rxn10128_c0: Trimethylamine N-oxide reductase (demethylmenaquinol 8) | H+ [cytosol] + (CH3)3NO [cytosol] + 2-Demethylmenaquinol 8 [extracellular space] <=> H2O [cytosol] + (CH3)3N [cytosol] + 2-Demethylmenaquinone 8 [extracellular space] | several | - | DOLE_RS08400 | -
rxn10127_c0: Trimethylamine N-oxide reductase (menaquinol 8) | H+ [cytosol] + (CH3)3NO [cytosol] + Menaquinol 8 [extracellular space] <=> H2O [cytosol] + (CH3)3N [cytosol] + Menaquinone 8 [extracellular space] | several | - | DOLE_RS08400 | -
rxn10120_c0: Nitrate reductase (Ubiquinol-8) | 2 H+ [cytosol] + Nitrate [cytosol] + Ubiquinol-8 [cytosol] => H2O [cytosol] + 2 H+ [extracellular space] + Nitrite [cytosol] + Ubiquinone-8 [cytosol] | several | 1.7.99.4 | DOLE_RS00975 and DOLE_RS00985 | -
rxn10121_c0: Nitrate reductase (Menaquinol-8) | 2 H+ [cytosol] + Nitrate [cytosol] + Menaquinol 8 [cytosol] <=> H2O [cytosol] + 2 H+ [extracellular space] + Nitrite [cytosol] + Menaquinone 8 [cytosol] | several | - | DOLE_RS00975 and DOLE_RS00985 | -
rxn08971_c0: NADH dehydrogenase (menaquinone-8 & 0 protons) | NADH + H+ + Menaquinone 8 => NAD + Menaquinol 8 | cytosol | 1.6.5.3 | DOLE_RS00200 and DOLE_RS00575 | -
rxn10806_c0: cytochrome oxidase bd (menaquinol-8: 2 protons) | 0.5 O2 [cytosol] + 2 H+ [cytosol] + Menaquinol 8 [cytosol] => H2O [cytosol] + 2 H+ [extracellular space] + Menaquinone 8 [cytosol] | several | - | DOLE_RS13600 or DOLE_RS13605 or DOLE_RS07995 | -
rxn08557_c0: glycerol-3-phosphate dehydrogenase (menaquinone-8) | Glycerol-3-phosphate + Menaquinone 8 => Glycerone-phosphate + Menaquinol 8 | cytosol | 1.1.99.5 | DOLE_RS05250 and DOLE_RS05245 | -